Biosynthesis of amino acids - Streptococcus milleri
KEGG pathway smie01230
Organism: Streptococcus milleri (Prokaryotes > Bacteria > Bacilli > Streptococcus)
The steps and any description are KEGG's general ones. This genome's genes are matched to them by orthology.
Class: Pathway map

This map presents a modular architecture of the biosynthesis pathways of twenty amino acids, which may be viewed as consisting of the core part and its extensions. The core part is the KEGG module for conversion of three-carbon compounds from glyceraldehyde-3P to pyruvate, together with the pathways around serine and glycine. This KEGG module is the most conserved one in the KEGG MODULE database and is found in almost all the completely sequenced genomes. The extensions are the pathways containing the reaction modules RM001, RM033, RM032, and RM002 for biosynthesis of branched-chain amino acids (left) and basic amino acids (bottom), and the pathways for biosynthesis of histidine and aromatic amino acids (top right). It is interesting to note that the so-called essential amino acids that cannot be synthesized in human and other organisms generally appear in these extensions. Furthermore, the bottom extension of basic amino acids appears to be most divergent containing multiple pathways for lysine biosynthesis and multiple gene sets for arginine biosynthesis.

Methionine biosynthesis, aspartate => homoserine => methionine (module M00017, complete in this genome)
(1) L-Aspartate => 4-Phospho-L-aspartate. ATP + L-Aspartate <=> ADP + 4-Phospho-L-aspartate (R00480, EC 2.7.2.4). Catalysed by aspartate kinase: lysC (NCTC11169_00261).
(2) 4-Phospho-L-aspartate => L-Aspartate 4-semialdehyde. L-Aspartate 4-semialdehyde + Orthophosphate + NADP+ <=> 4-Phospho-L-aspartate + NADPH + H+ (R02291, EC 1.2.1.11). Catalysed by aspartate-semialdehyde dehydrogenase: asd (NCTC11169_01006).
(3) L-Aspartate 4-semialdehyde => L-Homoserine. L-Homoserine + NAD+ <=> L-Aspartate 4-semialdehyde + NADH + H+ (R01773, EC 1.1.1.3). Catalysed by homoserine dehydrogenase: thrA (NCTC11169_00984). Alternatively: L-Homoserine + NADP+ <=> L-Aspartate 4-semialdehyde + NADPH + H+ (R01775, EC 1.1.1.3). Catalysed by homoserine dehydrogenase: thrA.
(4) L-Homoserine => O-Succinyl-L-homoserine. Succinyl-CoA + L-Homoserine <=> CoA + O-Succinyl-L-homoserine (R01777, EC 2.3.1.46). Catalysed by homoserine O-succinyltransferase/O-acetyltransferase: metA (NCTC11169_00612).
(5) O-Succinyl-L-homoserine => L-Cystathionine. O-Succinyl-L-homoserine + L-Cysteine <=> L-Cystathionine + Succinate (R03260, EC 2.5.1.48). Catalysed by cystathionine gamma-synthase: metB (NCTC11169_00436).
(6) From the product of step 3: L-Homoserine => O-Phospho-L-homoserine. ATP + L-Homoserine <=> ADP + O-Phospho-L-homoserine (R01771, EC 2.7.1.39). Catalysed by homoserine kinase: thrB (NCTC11169_00983).
(7) O-Phospho-L-homoserine => L-Cystathionine. Reaction R13363. No gene is listed for this step.
(8) L-Cystathionine => L-Homocysteine. L-Cystathionine + H2O <=> L-Homocysteine + Ammonia + Pyruvate (R01286, EC 4.4.1.13). Catalysed by cysteine-S-conjugate beta-lyase: lcd (NCTC11169_00437).
(9) L-Homocysteine => L-Methionine. 5-Methyltetrahydropteroyltri-L-glutamate + L-Homocysteine <=> Tetrahydropteroyltri-L-glutamate + L-Methionine (R04405, EC 2.1.1.14). Catalysed by 5-methyltetrahydropteroyltriglutamate--homocysteine methyltransferase: metE (NCTC11169_01629).

Glycolysis, core module involving three-carbon compounds (module M00002, complete in this genome)
(1) Glycerone phosphate <=> D-Glyceraldehyde 3-phosphate. D-Glyceraldehyde 3-phosphate <=> Glycerone phosphate (R01015, EC 5.3.1.1). Catalysed by triosephosphate isomerase (TIM): tpiA_1 (NCTC11169_01174), tpiA_2 (NCTC11169_01883).
(2) D-Glyceraldehyde 3-phosphate <=> 3-Phospho-D-glyceroyl phosphate. D-Glyceraldehyde 3-phosphate + Orthophosphate + NAD+ <=> 3-Phospho-D-glyceroyl phosphate + NADH + H+ (R01061, EC 1.2.1.12). Catalysed by glyceraldehyde 3-phosphate dehydrogenase (phosphorylating): gapA (NCTC11169_01690).
(3) 3-Phospho-D-glyceroyl phosphate <=> 3-Phospho-D-glycerate. ATP + 3-Phospho-D-glycerate <=> ADP + 3-Phospho-D-glyceroyl phosphate (R01512, EC 2.7.2.3). Catalysed by phosphoglycerate kinase: pgk (NCTC11169_00188).
(4) 3-Phospho-D-glycerate <=> 2-Phospho-D-glycerate. 2-Phospho-D-glycerate <=> 3-Phospho-D-glycerate (R01518, EC 5.4.2.11). Catalysed by 2,3-bisphosphoglycerate-dependent phosphoglycerate mutase: NCTC11169_01063, gpmA_1 (NCTC11169_01310), gpm (NCTC11169_01773).
(5) 2-Phospho-D-glycerate <=> Phosphoenolpyruvate. 2-Phospho-D-glycerate <=> Phosphoenolpyruvate + H2O (R00658, EC 4.2.1.11). Catalysed by enolase 1/2/3: eno (NCTC11169_00940).
(6) Phosphoenolpyruvate => Pyruvate. ATP + Pyruvate <=> ADP + Phosphoenolpyruvate (R00200, EC 2.7.1.40). Catalysed by pyruvate kinase: pyk (NCTC11169_01053).

Citrate cycle, first carbon oxidation, oxaloacetate => 2-oxoglutarate (module M00010, complete in this genome)
(1) Oxaloacetate + Acetyl-CoA => Citrate. Citrate + CoA <=> Acetyl-CoA + H2O + Oxaloacetate (R00351, EC 2.3.3.5). Catalysed by 2-methylcitrate synthase: citZ (NCTC11169_00504).
(2) Citrate => Isocitrate. Citrate <=> cis-Aconitate + H2O (R01325, EC 4.2.1.3). Catalysed by aconitate hydratase A / 2-methylisocitrate dehydratase: acnA (NCTC11169_00503). Then: Isocitrate <=> cis-Aconitate + H2O (R01900, EC 4.2.1.3). Catalysed by aconitate hydratase A / 2-methylisocitrate dehydratase: acnA. Alternatively: Citrate <=> Isocitrate (R01324, EC 4.2.1.3). Catalysed by aconitate hydratase A / 2-methylisocitrate dehydratase: acnA.
(3) Isocitrate => 2-Oxoglutarate. Isocitrate + NADP+ <=> Oxalosuccinate + NADPH + H+ (R01899, EC 1.1.1.42). Catalysed by isocitrate dehydrogenase: icd (NCTC11169_00505). Then: Oxalosuccinate <=> 2-Oxoglutarate + CO2 (R00268, EC 1.1.1.42). Catalysed by isocitrate dehydrogenase: icd. Alternatively: Isocitrate + NADP+ <=> 2-Oxoglutarate + CO2 + NADPH + H+ (R00267, EC 1.1.1.42). Catalysed by isocitrate dehydrogenase: icd.

Proline biosynthesis, glutamate => proline (module M00015, complete in this genome)
(1) L-Glutamate => L-Glutamyl 5-phosphate. ATP + L-Glutamate <=> ADP + L-Glutamyl 5-phosphate (R00239, EC 2.7.2.11). Catalysed by glutamate 5-kinase: proB (NCTC11169_00735).
(2) L-Glutamyl 5-phosphate => L-Glutamate 5-semialdehyde. L-Glutamate 5-semialdehyde + Orthophosphate + NADP+ <=> L-Glutamyl 5-phosphate + NADPH + H+ (R03313, EC 1.2.1.41). Catalysed by glutamate-5-semialdehyde dehydrogenase: proA (NCTC11169_00736).
(3) L-Glutamate 5-semialdehyde => (S)-1-Pyrroline-5-carboxylate. L-Glutamate 5-semialdehyde <=> (S)-1-Pyrroline-5-carboxylate + H2O (R03314). Non-enzymatic.
(4) (S)-1-Pyrroline-5-carboxylate => L-Proline. L-Proline + NADP+ <=> (S)-1-Pyrroline-5-carboxylate + NADPH + H+ (R01251, EC 1.5.1.2). Catalysed by pyrroline-5-carboxylate reductase: proC (NCTC11169_00737).

Cysteine biosynthesis, serine => cysteine (module M00021, complete in this genome)
(1) L-Serine => O-Acetyl-L-serine. L-Serine + Acetyl-CoA <=> O-Acetyl-L-serine + CoA (R00586, EC 2.3.1.30). Catalysed by serine O-acetyltransferase: cysE_1 (NCTC11169_01579), cysE_2 (NCTC11169_01781).
(2) O-Acetyl-L-serine + Hydrogen sulfide => L-Cysteine. O-Acetyl-L-serine + Hydrogen sulfide <=> L-Cysteine + Acetate (R00897, EC 2.5.1.47). Catalysed by cysteine synthase: cysK (NCTC11169_00389).

Lysine biosynthesis, acetyl-DAP pathway, aspartate => lysine (module M00525, partly present)
(1) L-Aspartate => 4-Phospho-L-aspartate. Reaction R00480 (lysC), as in step 1 of module M00017.
(2) 4-Phospho-L-aspartate => L-Aspartate 4-semialdehyde. Reaction R02291 (asd), as in step 2 of module M00017.
(3) L-Aspartate 4-semialdehyde => (2S,4S)-4-Hydroxy-2,3,4,5-tetrahydrodipicolinate. L-Aspartate 4-semialdehyde + Pyruvate <=> (2S,4S)-4-Hydroxy-2,3,4,5-tetrahydrodipicolinate + H2O (R10147, EC 4.3.3.7). Catalysed by 4-hydroxy-tetrahydrodipicolinate synthase: dapA (NCTC11169_01005).
(4) (2S,4S)-4-Hydroxy-2,3,4,5-tetrahydrodipicolinate => 2,3,4,5-Tetrahydrodipicolinate. 2,3,4,5-Tetrahydrodipicolinate + NAD+ + H2O <=> (2S,4S)-4-Hydroxy-2,3,4,5-tetrahydrodipicolinate + NADH + H+ (R04198, EC 1.17.1.8). Catalysed by 4-hydroxy-tetrahydrodipicolinate reductase: dapB (NCTC11169_01083). Alternatively: 2,3,4,5-Tetrahydrodipicolinate + NADP+ + H2O <=> (2S,4S)-4-Hydroxy-2,3,4,5-tetrahydrodipicolinate + NADPH + H+ (R04199, EC 1.17.1.8). Catalysed by 4-hydroxy-tetrahydrodipicolinate reductase: dapB.
(5) 2,3,4,5-Tetrahydrodipicolinate => N-Acetyl-L-2-amino-6-oxopimelate. Reaction R04364. No gene is listed for this step.
(6) N-Acetyl-L-2-amino-6-oxopimelate => N6-Acetyl-LL-2,6-diaminoheptanedioate. N6-Acetyl-LL-2,6-diaminoheptanedioate + 2-Oxoglutarate <=> N-Acetyl-L-2-amino-6-oxopimelate + L-Glutamate (R04467, EC 2.6.1.-). Catalysed by aminotransferase: araT (NCTC11169_00042).
(7) N6-Acetyl-LL-2,6-diaminoheptanedioate => LL-2,6-Diaminoheptanedioate. N6-Acetyl-LL-2,6-diaminoheptanedioate + H2O <=> Acetate + LL-2,6-Diaminoheptanedioate (R02733, EC 3.5.1.47). Catalysed by N-acetyldiaminopimelate deacetylase: hipO (NCTC11169_00179).
(8) LL-2,6-Diaminoheptanedioate => meso-2,6-Diaminoheptanedioate. Reaction R02735. No gene is listed for this step.
(9) meso-2,6-Diaminoheptanedioate => L-Lysine. meso-2,6-Diaminoheptanedioate <=> L-Lysine + CO2 (R00451, EC 4.1.1.20). Catalysed by diaminopimelate decarboxylase: lysA (NCTC11169_01366).

Lysine biosynthesis, succinyl-DAP pathway, aspartate => lysine (module M00016, partly present)
(1) L-Aspartate => 4-Phospho-L-aspartate. Reaction R00480 (lysC), as in step 1 of module M00017.
(2) 4-Phospho-L-aspartate => L-Aspartate 4-semialdehyde. Reaction R02291 (asd), as in step 2 of module M00017.
(3) L-Aspartate 4-semialdehyde => (2S,4S)-4-Hydroxy-2,3,4,5-tetrahydrodipicolinate. Reaction R10147 (dapA), as in step 3 of module M00525.
(4) (2S,4S)-4-Hydroxy-2,3,4,5-tetrahydrodipicolinate => 2,3,4,5-Tetrahydrodipicolinate. Reaction R04198 (dapB), as in step 4 of module M00525. Alternatively: Reaction R04199 (dapB), as in step 4 of module M00525.
(5) 2,3,4,5-Tetrahydrodipicolinate => N-Succinyl-2-L-amino-6-oxoheptanedioate. Succinyl-CoA + 2,3,4,5-Tetrahydrodipicolinate + H2O <=> CoA + N-Succinyl-2-L-amino-6-oxoheptanedioate (R04365, EC 2.3.1.117). Catalysed by 2,3,4,5-tetrahydropyridine-2,6-dicarboxylate N-succinyltransferase: dapD (NCTC11169_00178).
(6) N-Succinyl-2-L-amino-6-oxoheptanedioate => N-Succinyl-LL-2,6-diaminoheptanedioate. Reaction R04475. No gene is listed for this step.
(7) N-Succinyl-LL-2,6-diaminoheptanedioate => LL-2,6-Diaminoheptanedioate. N-Succinyl-LL-2,6-diaminoheptanedioate + H2O <=> Succinate + LL-2,6-Diaminoheptanedioate (R02734, EC 3.5.1.18). Catalysed by succinyl-diaminopimelate desuccinylase: dapE (NCTC11169_01426).
(8) LL-2,6-Diaminoheptanedioate => meso-2,6-Diaminoheptanedioate. Reaction R02735. No gene is listed for this step.
(9) meso-2,6-Diaminoheptanedioate => L-Lysine. Reaction R00451 (lysA), as in step 9 of module M00525.

Shikimate pathway, phosphoenolpyruvate + erythrose-4P => chorismate (module M00022, partly present)
(1) Phosphoenolpyruvate + D-Erythrose 4-phosphate => 2-Dehydro-3-deoxy-D-arabino-heptonate 7-phosphate. Phosphoenolpyruvate + D-Erythrose 4-phosphate + H2O <=> 2-Dehydro-3-deoxy-D-arabino-heptonate 7-phosphate + Orthophosphate (R01826, EC 2.5.1.54). Catalysed by 3-deoxy-7-phosphoheptulonate synthase: aroG (NCTC11169_01459).
(2) 2-Dehydro-3-deoxy-D-arabino-heptonate 7-phosphate => 3-Dehydroquinate. 2-Dehydro-3-deoxy-D-arabino-heptonate 7-phosphate <=> 3-Dehydroquinate + Orthophosphate (R03083, EC 4.2.3.4). Catalysed by 3-dehydroquinate synthase: aroB (NCTC11169_01163).
(3) 3-Dehydroquinate => 3-Dehydroshikimate. 3-Dehydroquinate <=> 3-Dehydroshikimate + H2O (R03084, EC 4.2.1.10). Catalysed by 3-dehydroquinate dehydratase I: aroD (NCTC11169_01165).
(4) 3-Dehydroshikimate => Shikimate. Reaction R02413. No gene is listed for this step.
(5) Shikimate => Shikimate 3-phosphate. ATP + Shikimate <=> ADP + Shikimate 3-phosphate (R02412, EC 2.7.1.71). Catalysed by shikimate kinase: aroK (NCTC11169_01155).
(6) Shikimate 3-phosphate => 5-O-(1-Carboxyvinyl)-3-phosphoshikimate. Phosphoenolpyruvate + Shikimate 3-phosphate <=> Orthophosphate + 5-O-(1-Carboxyvinyl)-3-phosphoshikimate (R03460, EC 2.5.1.19). Catalysed by 3-phosphoshikimate 1-carboxyvinyltransferase: aroA (NCTC11169_01156).
(7) 5-O-(1-Carboxyvinyl)-3-phosphoshikimate => Chorismate. 5-O-(1-Carboxyvinyl)-3-phosphoshikimate <=> Chorismate + Orthophosphate (R01714, EC 4.2.3.5). Catalysed by chorismate synthase: aroC (NCTC11169_01162).

Pentose phosphate pathway, non-oxidative phase, fructose-6P => ribose-5P (module M00007, partly present)
(1) D-Fructose 6-phosphate + D-Glyceraldehyde 3-phosphate <=> D-Erythrose 4-phosphate + D-Xylulose 5-phosphate (R01067, EC 2.2.1.1). Catalysed by transketolase: tkt (NCTC11169_00205).
(2) D-Erythrose 4-phosphate + D-Fructose 6-phosphate <=> Sedoheptulose 7-phosphate + D-Glyceraldehyde 3-phosphate. Reaction R08575. No gene is listed for this step.
(3) Sedoheptulose 7-phosphate + D-Glyceraldehyde 3-phosphate <=> D-Ribose 5-phosphate + D-Xylulose 5-phosphate (R01641, EC 2.2.1.1). Catalysed by transketolase: tkt.
(4) D-Xylulose 5-phosphate <=> D-Ribulose 5-phosphate. D-Ribulose 5-phosphate <=> D-Xylulose 5-phosphate (R01529, EC 5.1.3.1). Catalysed by ribulose-phosphate 3-epimerase: rpe (NCTC11169_01699).
(5) D-Ribulose 5-phosphate <=> D-Ribose 5-phosphate. D-Ribose 5-phosphate <=> D-Ribulose 5-phosphate (R01056, EC 5.3.1.6). Catalysed by ribose 5-phosphate isomerase A: rpiA (NCTC11169_01171).

Cysteine biosynthesis, methionine => cysteine (module M00609, partly present)
(1) L-Methionine => S-Adenosyl-L-methionine. Orthophosphate + Diphosphate + S-Adenosyl-L-methionine <=> ATP + L-Methionine + H2O (R00177, EC 2.5.1.6). Catalysed by S-adenosylmethionine synthetase: metK (NCTC11169_00818).
(2) S-Adenosyl-L-methionine => S-Adenosyl-L-homocysteine. Reaction R10404. No gene is listed for this step.
(3) S-Adenosyl-L-homocysteine => S-Ribosyl-L-homocysteine. S-Adenosyl-L-homocysteine + H2O <=> S-Ribosyl-L-homocysteine + Adenine (R00194, EC 3.2.2.9). Catalysed by adenosylhomocysteine nucleosidase: pfs (NCTC11169_00493).
(4) S-Ribosyl-L-homocysteine => L-Homocysteine. S-Ribosyl-L-homocysteine <=> (S)-4,5-Dihydroxypentane-2,3-dione + L-Homocysteine (R01291, EC 4.4.1.21). Catalysed by S-ribosylhomocysteine lyase: luxS (NCTC11169_00361).
(5) L-Homocysteine => L-Cystathionine. Reaction R10305. No gene is listed for this step.
(6) L-Cystathionine => L-Cysteine. Reaction R01001. No gene is listed for this step.

Phenylalanine biosynthesis, chorismate => phenylpyruvate => phenylalanine (module M00024, partly present)
(1) Chorismate <=> Prephenate (R01715, EC 5.4.99.5). Catalysed by chorismate mutase: NCTC11169_00741.
(2) Prephenate => Phenylpyruvate. Prephenate <=> Phenylpyruvate + H2O + CO2 (R01373, EC 4.2.1.51). Catalysed by prephenate dehydratase: pheA (NCTC11169_01154).
(3) Phenylpyruvate => L-Phenylalanine. Reaction R00694. No gene is listed for this step.

Formaldehyde assimilation, ribulose monophosphate pathway (module M00345, partly present)
(1) D-Ribulose 5-phosphate + Formaldehyde <=> D-arabino-Hex-3-ulose 6-phosphate. Reaction R05338. No gene is listed for this step.
(2) D-arabino-Hex-3-ulose 6-phosphate <=> D-Fructose 6-phosphate. Reaction R05339. No gene is listed for this step.
(3) D-Fructose 6-phosphate <=> D-Fructose 1,6-bisphosphate. ATP + D-Fructose 6-phosphate <=> ADP + D-Fructose 1,6-bisphosphate (R00756, EC 2.7.1.11). Catalysed by 6-phosphofructokinase 1: pfkA (NCTC11169_01054).
(4) D-Fructose 1,6-bisphosphate <=> D-Glyceraldehyde 3-phosphate. D-Fructose 1,6-bisphosphate <=> Glycerone phosphate + D-Glyceraldehyde 3-phosphate (R01068, EC 4.1.2.13). Catalysed by fructose-bisphosphate aldolase, class II: fbaA (NCTC11169_00318).

Further reactions
  Pyruvate => (S)-2-Acetolactate. (S)-2-Acetolactate + CO2 <=> 2 Pyruvate (R00226, EC 2.2.1.6). Catalysed by acetolactate synthase I/II/III large subunit: budB (NCTC11169_00574).
  3-Methyl-2-oxobutanoic acid <=> L-Valine. L-Valine + 2-Oxoglutarate <=> 3-Methyl-2-oxobutanoic acid + L-Glutamate (R01214, EC 2.6.1.42). Catalysed by branched-chain amino acid aminotransferase: ilvE (NCTC11169_00923).
  2-Oxobutanoate => (S)-2-Aceto-2-hydroxybutanoate. Pyruvate + 2-Oxobutanoate <=> (S)-2-Aceto-2-hydroxybutanoate + CO2 (R08648, EC 2.2.1.6). Catalysed by acetolactate synthase I/II/III large subunit: budB.
  (S)-3-Methyl-2-oxopentanoic acid <=> L-Isoleucine. L-Isoleucine + 2-Oxoglutarate <=> (S)-3-Methyl-2-oxopentanoic acid + L-Glutamate (R02199, EC 2.6.1.42). Catalysed by branched-chain amino acid aminotransferase: ilvE.
  L-Glutamate => N-Acetyl-L-glutamate. Acetyl-CoA + L-Glutamate <=> CoA + N-Acetyl-L-glutamate (R00259, EC 2.3.1.1). Catalysed by N-acetylglutamate synthase: ypeA (NCTC11169_01726).
  Carbamoyl phosphate + L-Ornithine => L-Citrulline. Carbamoyl phosphate + L-Ornithine <=> Orthophosphate + L-Citrulline (R01398, EC 2.1.3.3). Catalysed by ornithine carbamoyltransferase: arcB (NCTC11169_00517).
  O-Phospho-L-homoserine => L-Threonine. O-Phospho-L-homoserine + H2O <=> L-Threonine + Orthophosphate (R01466, EC 4.2.3.1). Catalysed by threonine synthase: thrC (NCTC11169_00104).
  O-Phospho-L-serine => L-Serine. O-Phospho-L-serine + H2O <=> L-Serine + Orthophosphate (R00582, EC 3.1.3.3). Catalysed by phosphoserine phosphatase: serB (NCTC11169_00689).
  Prephenate => 3-(4-Hydroxyphenyl)pyruvate. Prephenate + NAD+ <=> 3-(4-Hydroxyphenyl)pyruvate + CO2 + NADH + H+ (R01728, EC 1.3.1.12). Catalysed by prephenate dehydrogenase: tyrC (NCTC11169_01159).
  L-Arogenate => L-Phenylalanine. L-Arogenate <=> L-Phenylalanine + H2O + CO2 (R00691, EC 4.2.1.51). Catalysed by prephenate dehydratase: pheA.
  D-Ribose 5-phosphate => 5-Phospho-alpha-D-ribose 1-diphosphate. ATP + D-Ribose 5-phosphate <=> AMP + 5-Phospho-alpha-D-ribose 1-diphosphate (R01049, EC 2.7.6.1). Catalysed by ribose-phosphate pyrophosphokinase: prsA_1 (NCTC11169_00041), prs2 (NCTC11169_01023).
  L-Histidinol phosphate => L-Histidinol. L-Histidinol phosphate + H2O <=> L-Histidinol + Orthophosphate (R03013, EC 3.1.3.15). Catalysed by histidinol-phosphatase (PHP family): NCTC11169_00943.
  L-Glutamate => L-Glutamine. ATP + L-Glutamate + Ammonia <=> ADP + Orthophosphate + L-Glutamine (R00253, EC 6.3.1.2). Catalysed by glutamine synthetase: glnA (NCTC11169_00191).
  Glycine <=> L-Serine. 5,10-Methylenetetrahydrofolate + Glycine + H2O <=> Tetrahydrofolate + L-Serine (R00945, EC 2.1.2.1). Catalysed by glycine hydroxymethyltransferase: glyA (NCTC11169_00876).
  L-Serine => Pyruvate. L-Serine <=> Pyruvate + Ammonia (R00220, EC 4.3.1.17). Catalysed by L-serine dehydratase: sdaB (NCTC11169_01867), sdaA (NCTC11169_01868).
  2-Oxoglutarate <=> L-Glutamate. L-Alanine + 2-Oxoglutarate <=> Pyruvate + L-Glutamate (R00258, EC 2.6.1.2). Catalysed by alanine-synthesizing transaminase: aspC (NCTC11169_01452).
  (S)-1-Pyrroline-5-carboxylate => L-Proline. L-Proline + NAD+ <=> (S)-1-Pyrroline-5-carboxylate + NADH + H+ (R01248, EC 1.5.1.2). Catalysed by pyrroline-5-carboxylate reductase: proC.
  O-Phospho-L-serine => L-Cysteine. O-Phospho-L-serine + Hydrogen sulfide <=> L-Cysteine + Orthophosphate (R07274, EC 2.5.1.47). Catalysed by cysteine synthase: cysK.
  L-Leucine <=> 4-Methyl-2-oxopentanoate. L-Leucine + 2-Oxoglutarate <=> 4-Methyl-2-oxopentanoate + L-Glutamate (R01090, EC 2.6.1.42). Catalysed by branched-chain amino acid aminotransferase: ilvE.

Modules complete in this genome
  Cysteine biosynthesis, serine => cysteine (M00021)
  Citrate cycle, first carbon oxidation, oxaloacetate => 2-oxoglutarate (M00010)
  Glycolysis, core module involving three-carbon compounds (M00002)
  PRPP biosynthesis, ribose-5P => PRPP (M00005)
  Proline biosynthesis, glutamate => proline (M00015)
  Methionine biosynthesis, aspartate => homoserine => methionine (M00017)
  Threonine biosynthesis, aspartate => homoserine => threonine (M00018)
